One subsystem of bin39.fa_assembly.RAST.mdl (vicru93/Community-scale-metabolic-modelling-in-AD), a genome-scale metabolic model of an organism or community that the file does not name: 8 reactions and 16 genes.
The model file names no subsystems; reactions are grouped by the subsystem or pathway that their identifiers have in BiGG, VMH, KEGG or MetaCyc, so a group may be only a fragment of its pathway.

reaction | equation | compartment | EC | gene rule | PMID
Succinate:CoA ligase (ADP-forming) | ATP + CoA + Succinate <-> ADP + Phosphate + Succinyl-CoA | cytosol | 6.2.1.5 | bin39.fa_assembly.RAST.CDS.1927 and bin39.fa_assembly.RAST.CDS.1927_mRNA and bin39.fa_assembly.RAST.CDS.1928 and bin39.fa_assembly.RAST.CDS.1928_mRNA | -
(S)-malate hydro-lyase (fumarate-forming) | L-Malate <-> H2O + Fumarate | cytosol | 4.2.1.2 | bin39.fa_assembly.RAST.CDS.2864 and bin39.fa_assembly.RAST.CDS.2864_mRNA | -
Isocitrate:NADP+ oxidoreductase (decarboxylating) | NADP + Isocitrate <-> NADPH + H+ + Oxalosuccinate | cytosol | 1.1.1.42 | bin39.fa_assembly.RAST.CDS.2149 and bin39.fa_assembly.RAST.CDS.2149_mRNA | -
oxalosuccinate carboxy-lyase (2-oxoglutarate-forming) | H+ + Oxalosuccinate -> CO2 + 2-Oxoglutarate | cytosol | 4.1.1.-, 1.1.1.42 | bin39.fa_assembly.RAST.CDS.2149 and bin39.fa_assembly.RAST.CDS.2149_mRNA | -
2-oxoglutarate:ferredoxin oxidoreductase (decarboxylating) | CoA + 2-Oxoglutarate + 2 Oxidizedferredoxin -> CO2 + H+ + Succinyl-CoA + 2 Reducedferredoxin | cytosol | 1.2.7.3 | bin39.fa_assembly.RAST.CDS.757 and bin39.fa_assembly.RAST.CDS.755 and bin39.fa_assembly.RAST.CDS.756 and bin39.fa_assembly.RAST.CDS.758 | -
isocitrate hydro-lyase (cis-aconitate-forming) | Isocitrate <-> H2O + cis-Aconitate | cytosol | 4.2.1.3 | bin39.fa_assembly.RAST.CDS.2150 and bin39.fa_assembly.RAST.CDS.2150_mRNA | -
citrate hydro-lyase (cis-aconitate-forming) | Citrate <-> H2O + cis-Aconitate | cytosol | 4.2.1.4, 4.2.1.3 | bin39.fa_assembly.RAST.CDS.2150 and bin39.fa_assembly.RAST.CDS.2150_mRNA | -
acetyl-CoA:oxaloacetate C-acetyltransferase (thioester-hydrolysing) | H2O + Acetyl-CoA + Oxaloacetate -> CoA + H+ + Citrate | cytosol | 2.3.3.16, 4.1.3.7, 2.3.3.1, 2.3.3.3 | bin39.fa_assembly.RAST.CDS.1138 and bin39.fa_assembly.RAST.CDS.1138_mRNA | -

Subsystem: Citrate cycle (TCA cycle)